NAD metabolism in Streptococcus pneumoniae 2061617
Subsystem of AGORA2 Streptococcus pneumoniae 2061617, a genome-scale metabolic model of Streptococcus pneumoniae 2061617, version 2.01. It holds 11 reactions and 9 genes.

1. NAD Kinase, EC 2.7.1.23
   ATP + NAD+ → ADP + H+ + NADP+  (cytosol)
   Genes: AMCSP02_RS08535

2. NAD kinase (dTTP), EC 2.7.1.23
   dTTP + NAD+ → dTDP + H+ + NADP+  (cytosol)
   Genes: AMCSP02_RS08535

3. Nicotinate-Nucleotide Diphosphorylase (Carboxylating), EC 2.4.2.19
   2 H+ + 5-Phospho-alpha-D-ribose 1-diphosphate + quinolinate(2-) → CO2 + Nicotinate D-ribonucleotide + Diphosphate  (cytosol)
   Genes: 914130.3.54.peg

4. Nicotinate-Nucleotide Adenylyltransferase, EC 2.7.7.1, 2.7.7.18
   ATP + H+ + Nicotinate D-ribonucleotide → Deamino-NAD+ + Diphosphate  (cytosol)
   Genes: 914130.3.1651_4.peg

5. NAD synthase (nh3), EC 6.3.1.5, 6.3.5.1
   ATP + Deamino-NAD+ + Ammonium → AMP + H+ + NAD+ + Diphosphate  (cytosol)
   Genes: 914130.3.1352.peg

6. Nicotinate-nucleotide dimethylbenzimidazole phosphoribosyltransferase, EC 2.4.2.21
   5,6-Dimethylbenzimidazole + Nicotinate D-ribonucleotide → N1-(5-Phospho-alpha-D-ribosyl)-5,6-dimethylbenzimidazole + H+ + Nicotinate  (cytosol)

7. NAPRTase, EC 2.4.2.11
   H+ + Nicotinate + 5-Phospho-alpha-D-ribose 1-diphosphate → Nicotinate D-ribonucleotide + Diphosphate  (cytosol)
   Genes: AMCSP02_RS09690

8. nucleotide phosphatase, EC 2.4.2.1
   H+ + Nicotinate + alpha-D-Ribose 1-phosphate ⇌ Nicotinate D-ribonucleoside + phosphate  (cytosol)
   Genes: AMCSP02_RS07165 or AMCSP02_RS07185

9. NADH peroxidase
   Hydrogen peroxide + H+ + NADH → 2 H2O + NAD+  (cytosol)
   Genes: AMCSP02_RS09860

10. Purine-Nucleoside Phosphorylase, EC 2.4.2.-, 2.4.2.1
   phosphate + N-Ribosylnicotinamide ⇌ H+ + Nicotinamide + alpha-D-Ribose 1-phosphate  (cytosol)
   Genes: (AMCSP02_RS07165 or AMCSP02_RS07185) or AMCSP02_RS07165

11. nicotinamidase, EC 3.5.1.19
   H2O + Nicotinamide → Nicotinate + Ammonium  (cytosol)
   Genes: AMCSP02_RS10380

Genes: AMCSP02_RS08535, 914130.3.1352.peg, AMCSP02_RS09690, AMCSP02_RS10380, 914130.3.1651_4.peg, 914130.3.54.peg, AMCSP02_RS07165, AMCSP02_RS07185, AMCSP02_RS09860